A KEGG organism pathway
Organism: Bifidobacterium breve 689b (Prokaryotes > Bacteria > Actinomycetota > Bifidobacterium)
The steps and any description are KEGG's general ones. This genome's genes are matched to them by orthology.

Reaction sequence 1
Step 1: D-Glucose 1-phosphate => dTDP-glucose. dTTP + D-Glucose 1-phosphate <=> Diphosphate + dTDP-glucose (R02328, EC 2.7.7.24). Catalysed by glucose-1-phosphate thymidylyltransferase: B689b_1834.
Step 2: dTDP-glucose => dTDP-4-oxo-6-deoxy-D-glucose. dTDP-glucose <=> dTDP-4-oxo-6-deoxy-D-glucose + H2O (R06513, EC 4.2.1.46). Catalysed by dTDP-glucose 4,6-dehydratase: B689b_1836.
Step 3: dTDP-4-oxo-6-deoxy-D-glucose <=> dTDP-4-dehydro-beta-L-rhamnose (R06514, EC 5.1.3.13). Catalysed by dTDP-4-dehydrorhamnose 3,5-epimerase/reductase: B689b_1835.
Step 4: dTDP-4-dehydro-beta-L-rhamnose => dTDP-L-rhamnose. dTDP-L-rhamnose + NADP+ <=> dTDP-4-dehydro-beta-L-rhamnose + NADPH + H+ (R02777, EC 1.1.1.133). Catalysed by dTDP-4-dehydrorhamnose 3,5-epimerase/reductase: B689b_1835.

The pathway described above: Polyketide sugar unit biosynthesis - Bifidobacterium breve 689b
KEGG pathway bbrv00523
Class: Metabolism > Metabolism of terpenoids and polyketides

Modules complete in this genome
  dTDP-L-Rha biosynthesis, Glc-1P => dTDP-L-Rha (M00793)
